One subsystem of SRR9205836.asm1 (Gibbons-Lab/2021_microbiome_course_data), a genome-scale metabolic model of an organism or community that the file does not name: 7 reactions and 7 genes.
The model file names no subsystems; reactions are grouped by the subsystem or pathway that their identifiers have in BiGG, VMH, KEGG or MetaCyc, so a group may be only a fragment of its pathway.

- ATP + CoA + Hexadecanoate (n-C16:0) -> AMP + Palmitoyl-CoA (n-C16:0CoA) + Diphosphate in the cytosol. Fatty acid  CoA ligase  hexadecanoate (EC 6.2.1.3), encoded by k141_11_51 or k141_41_16 or k141_41_616 or k141_44_195 or k141_60_369 or k141_8_114 or k141_9_77.
- ATP + CoA + Hexadecenoate (n-C16:1) -> AMP + Hexadecenoyl-CoA (n-C16:1CoA) + Diphosphate in the cytosol. Fatty acid  CoA ligase  hexadecenoate, encoded by k141_11_51 or k141_41_16 or k141_41_616 or k141_44_195 or k141_60_369 or k141_8_114 or k141_9_77.
- ATP + CoA + Octadecanoate (n-C18:0) -> AMP + Diphosphate + Stearoyl-CoA (n-C18:0CoA) in the cytosol. Fatty acid  CoA ligase  octadecanoate (EC 6.2.1.3), encoded by k141_11_51 or k141_41_16 or k141_41_616 or k141_44_195 or k141_60_369 or k141_9_77.
- ATP + CoA + Octadecenoate (n-C18:1) -> AMP + Octadecenoyl-CoA (n-C18:1CoA) + Diphosphate in the cytosol. Fatty acid  CoA ligase  octadecenoate, encoded by k141_11_51 or k141_41_16 or k141_41_616 or k141_44_195 or k141_60_369 or k141_8_114 or k141_9_77.
- ATP + CoA + Vaccenic acid -> AMP + Diphosphate + Vaccenyl coenzyme A in the cytosol. Fatty-acid--CoA ligase, encoded by k141_11_51 or k141_41_16 or k141_44_195.
- ATP + CoA + Linoleic acid (all cis C18:2) n-6 -> AMP + Linoleic coenzyme A + Diphosphate in the cytosol. Linoleic acid:CoA ligase (AMP-forming) (EC 6.2.1.3), encoded by k141_11_51 or k141_41_16 or k141_41_616 or k141_44_195 or k141_60_369 or k141_9_77.
- ATP + CoA + Octanoate (n-C8:0) -> AMP + Octanoyl-CoA (n-C8:0CoA) + Diphosphate in the cytosol. Fatty-acid--CoA ligase (octanoate) (EC 6.2.1.3), encoded by k141_11_51 or k141_41_16 or k141_41_616 or k141_44_195 or k141_60_369 or k141_9_77.

Genes: k141_11_51, k141_41_16, k141_41_616, k141_44_195, k141_60_369, k141_8_114, k141_9_77

Subsystem: Fatty acid activation